alkane biosynthesis I in an organism or community that the file does not name
Subsystem of akk_GCF_018847015.1 (Zhangjyfree/fast-mic-manuscript), a genome-scale metabolic model of an organism or community that the file does not name. It holds 4 reactions and 1 gene.

- ATP + ACP + Myristic acid => PPi + H+ + AMP + Myristoyl-ACP in the cytosol. myristate-[acyl-carrier-protein] ligase (EC 6.2.1.20), encoded by NZ_CP072018_1_2142.
- ATP + ACP + ddca => PPi + H+ + AMP + Dodecanoyl-ACP in the cytosol. laurate-[acyl-carrier-protein] ligase (EC 6.2.1.20), encoded by NZ_CP072018_1_2142.
- ATP + ACP + Decanoate => PPi + H+ + AMP + Decanoyl-ACP in the cytosol. acyl-[acyl-carrier-protein] synthetase  (n-C10:0) (EC 6.2.1.20), encoded by NZ_CP072018_1_2142.
- ATP + ACP + octanoate => PPi + H+ + AMP + Octanoyl-ACP in the cytosol. acyl-[acyl-carrier-protein] synthetase  (n-C8:0) (EC 6.2.1.20), encoded by NZ_CP072018_1_2142.